One subsystem of EMBL GEMs Rhodopseudomonas palustris BisA53, a genome-scale metabolic model of Rhodopseudomonas palustris BisA53: 5 reactions and 6 genes.
The model file names no subsystems; reactions are grouped by the subsystem or pathway that their identifiers have in BiGG, VMH, KEGG or MetaCyc, so a group may be only a fragment of its pathway.

- H+ + D-Lactaldehyde + NADH <-> (R)-Propane-1,2-diol + NAD+ in the cytosol. Lacaldehyde reductase (R-propane-1,2-diol forming) (EC 1.1.1.77), encoded by WP_041801086.1.
- Dihydroxyacetone phosphate -> Methylglyoxal + Phosphate in the cytosol. Methylglyoxal synthase (EC 4.2.3.3), spontaneous (no gene).
- H+ + Methylglyoxal + NADPH -> Acetol + NADP+ in the cytosol. Aldose reductase (methylglyoxal) (EC 1.1.1.-), encoded by WP_011665536.1 or WP_011665566.1.
- Reduced glutathione + Methylglyoxal -> (R)-S-Lactoylglutathione in the cytosol. Lactoylglutathione lyase (EC 4.4.1.5), encoded by WP_011664334.1.
- H2O + (R)-S-Lactoylglutathione -> Reduced glutathione + H+ + D-Lactate in the cytosol. Hydroxyacylglutathione hydrolase (EC 3.1.2.6), encoded by WP_011665368.1 or WP_041799340.1.

Genes: WP_011665536.1, WP_011665566.1, WP_011665368.1, WP_041799340.1, WP_041801086.1, WP_011664334.1

Subsystem: Methylglyoxal Metabolism